272831.7 (emmamglass/PATHGENN): Pyrimidine metabolism
Organism: Neisseria meningitidis FAM18
44 reactions and 44 genes.
The model file names no subsystems; reactions are grouped by the subsystem or pathway that their identifiers have in BiGG, VMH, KEGG or MetaCyc, so a group may be only a fragment of its pathway.
The model names genes by KEGG entries, such as aar:Acear_0460. These are probably homologs, not this organism's own genes.

reaction | equation | compartment | EC | gene rule | PMID
rxn00719_c: 5,6-Dihydrouracil:NAD+ oxidoreductase | Hydrouracil + NAD <-> Uracil + NADH + H+ | cytosol | 1.3.1.1 | aar:Acear_0460 or cpor:BED41_04860 | -
rxn29942_c: UMP diphosphorylase | Uracil + PRPP -> PPi + H+ + UMP | cytosol | 2.4.2.9 | nmd:NMBG2136_0725 | -
rxn32095_c: Ump Kinase | UMP + ATP + H+ <-> UDP + ADP | cytosol | 2.7.4.14, 2.7.4.22, 2.7.4.4 | nme:NMB1300 or nmm:NMBM01240149_2006 | -
rxn31059_c: Rxnqt-4150 | H2O + UMP -> Uridine + Phosphate | cytosol | 3.1.3.5 | nmd:NMBG2136_1373 or vpn:A21D_00711 or nme:NMB2015 or vpf:M634_19275 or pib:BBD41_29180 or bana:BARAN1_0251 | -
rxn01027_c: 5,6-Dihydrothymine:NAD+ oxidoreductase | Dihydrothymine + NAD <-> Thymine + NADH + H+ | cytosol | 1.3.1.1 | aar:Acear_0460 or cpor:BED41_04860 | -
rxn01025_c: 5-Methylcytosine aminohydrolase | 5-Methylcytosine + H2O + H+ <-> Thymine + NH3 | cytosol | 3.5.4.1 | nma:NMA1129 | -
rxn27766_c: Cytidylate Kinase | CMP + ATP + H+ <-> CDP + ADP | cytosol | 2.7.4.14, 2.7.4.25 | nme:NMB1300 | -
rxn30430_c: 2'-Deoxycytidine diphosphate:oxidized-thioredoxin 2'-oxidoreductase | CDP + trdrd <-> H2O + dCDP + trdox | cytosol | 1.17.4.1 | nmc:NMC1226 or noc:Noc_2527 or nmd:NMBG2136_1195 | -
rxn28376_c: Cytidylate Kinase | dCMP + ATP + H+ <-> dCDP + ADP | cytosol | 2.7.4.14, 2.7.4.25 | nme:NMB1300 | -
rxn32308_c: Dcdp Phosphotransferase | ATP + dCDP <-> ADP + dCTP | cytosol | 2.7.4.6 | nme:NMB1307 | -
rxn32567_c: Dctp Deaminase | dCTP + H2O + H+ <-> dUTP + NH3 | cytosol | 3.5.4.13 | nms:NMBM01240355_0835 | -
rxn33340_c: Dudp Phosphotransferase | ATP + dUDP <-> ADP + dUTP | cytosol | 2.7.4.6 | nme:NMB1307 | -
rxn32257_c: Dutp Pyrophosphatase | H2O + dUTP -> PPi + 2 H+ + dUMP | cytosol | 3.6.1.19, 3.6.1.23 | gct:GC56T3_0826 or nma:NMA0849 or nmc:NMC0833 | -
rxn29956_c: 5'-Nucleotidase (Dump) | dUMP + H2O -> Deoxyuridine + Phosphate | cytosol | 3.1.3.5 | nmd:NMBG2136_1373 or vpn:A21D_00711 or nme:NMB2015 or vpf:M634_19275 or pib:BBD41_29180 or bana:BARAN1_0251 | -
rxn32556_c: 5,10-Methylenetetrahydrofolate:dUMP C-methyltransferase | 5-10-Methylenetetrahydrofolate + dUMP -> dTMP + Dihydrofolate | cytosol | 2.1.1.45 | nmc:NMC1624 | -
rxn29955_c: 5'-nucleotidase (dTMP) | dTMP + H2O -> Thymidine + Phosphate | cytosol | 3.1.3.35, 3.1.3.5 | nmd:NMBG2136_1373 or vpn:A21D_00711 or nme:NMB2015 or vpf:M634_19275 or pib:BBD41_29180 or bana:BARAN1_0251 | -
rxn33672_c: Thymidylate Kinase | ATP + H+ + dTMP <-> ADP + dTDP | cytosol | 2.7.4.12, 2.7.4.13, 2.7.4.9 | nmc:NMC0619 | -
rxn32898_c: Dtdp Phosphotransferase | dTDP + ATP <-> ADP + TTP | cytosol | 2.7.4.6 | nme:NMB1307 | -
rxn30447_c: ATP:dUMP phosphotransferase | ATP + H+ + dUMP <-> ADP + dUDP | cytosol | 2.7.4.4, 2.7.4.9 | nmc:NMC0619 | -
rxn30431_c: 2'-Deoxyuridine 5'-diphosphate:oxidized-thioredoxin | UDP + trdrd <-> dUDP + H2O + trdox | cytosol | 1.17.4.1 | nmc:NMC1226 or noc:Noc_2527 or nmd:NMBG2136_1195 | -
rxn32758_c: Thioredoxin Reductase (Nadph) | NADPH + H+ + trdox <-> NADP + trdrd | cytosol | 1.6.4.5, 1.8.1.9 | ipo:Ilyop_2474 or sali:L593_11230 or hdl:HALDL1_09755 or nme:NMB1324 or git:C6V83_10585 or myv:G155_13275 | -
rxn32981_c: ATP:CDP phosphotransferase | ATP + CDP <-> ADP + CTP | cytosol | 2.7.4.6 | nme:NMB1307 | -
rxn00407_c: CTP aminohydrolase | H2O + CTP + H+ <-> UTP + NH3 | cytosol | 3.5.4.13 | nms:NMBM01240355_0835 | -
rxn33242_c: CTP synthase | H2O + ATP + L-Glutamine + UTP -> ADP + Phosphate + L-Glutamate + CTP + 2 H+ | cytosol | 6.3.4.2 | nmd:NMBG2136_1425 | -
rxn32058_c: Utp:Ammonia Ligase (Adp-Forming) | ATP + NH3 + UTP -> ADP + Phosphate + CTP + 2 H+ | cytosol | 6.3.4.2 | nmd:NMBG2136_1425 | -
rxn33550_c: ATP:UDP phosphotransferase | ATP + UDP <-> ADP + UTP | cytosol | 2.7.4.6 | nme:NMB1307 | -
rxn29952_c: 5'-Nucleotidase (Dcmp) | H2O + dCMP -> Deoxycytidine + Phosphate | cytosol | 3.1.3.-, 3.1.3.5 | nmd:NMBG2136_1373 or vpn:A21D_00711 or nme:NMB2015 or vpf:M634_19275 or pib:BBD41_29180 or bana:BARAN1_0251 | -
rxn32982_c: Cytidine-5'-Monophosphate Phosphohydrolase | H2O + CMP -> Cytidine + Phosphate | cytosol | 3.1.3.5, 3.1.3.91 | nmd:NMBG2136_1373 or vpn:A21D_00711 or nme:NMB2015 or vpf:M634_19275 or pib:BBD41_29180 or bana:BARAN1_0251 | -
rxn16149_c: 3-Hydroxypropionate:Nadp+ Oxidoreductase | Hydracrylic acid + NADP <-> 3-Oxopropanoate + NADPH + H+ | cytosol | 1.1.1.-, 1.1.1.298 | nmd:NMBG2136_0896 | -
rxn00714_c: P1,P4-Bis(5'-Uridyl)-Tetraphosphate Uridylohydrolase | UppppU + H2O -> UTP + H+ + UMP | cytosol | 3.6.1.17 | ttn:TTX_1445 | -
rxn38243_c: OPRT | Orotidylic acid + PPi + H+ <-> PRPP + Orotate | cytosol | 2.4.2.10 | nme:NMB1874 | -
rxn01361_c: (S)-Dihydroorotate:Nad+ Oxidoreductase | S-Dihydroorotate + NAD <-> Orotate + NADH + H+ | cytosol | 1.3.1.14, 1.3.3.2 | metk:FVF72_05515 | -
rxn31423_c: (S)-dihydroorotate:quinone oxidoreductase | Chinone + S-Dihydroorotate <-> Quinol + Orotate | cytosol | 1.3.5.2 | nmx:NMA510612_0041 | -
rxn19341_c: 2',3'-Cyclic UMP 3'-nucleotidohydrolase | 2',3'-Cyclic UMP + H2O <-> 3'-UMP + H+ | cytosol | 3.1.4.16 | vpn:A21D_00711 | -
rxn17767_c: 3'-nucleotidase (3'-UMP) | H2O + 3'-UMP -> Phosphate + Uridine | cytosol | 3.1.3.6 | vpn:A21D_00711 | -
rxn19340_c: 2',3'-Cyclic CMP 3'-nucleotidohydrolase | 2',3'-Cyclic CMP + H2O <-> 3'-CMP + H+ | cytosol | 3.1.4.16 | vpn:A21D_00711 | -
rxn17766_c: 3'-nucleotidase (3'-cMP) | H2O + 3'-CMP -> Phosphate + Cytidine | cytosol | 3.1.3.6 | vpn:A21D_00711 | -
rxn38060_c: CARBPSYN-RXN | H2CO3 + H2O + 2 ATP + L-Glutamine -> 2 ADP + Phosphate + L-Glutamate + 2 H+ + Carbamoylphosphate | cytosol | 6.3.5.5 | nmc:NMC0363 or haxi:HAALTHF_04080n or nmj:NM96_12960 or nmp:NMBB_2113 | -
rxn35448_c: ASPCARBTRANS-RXN | L-Aspartate + Carbamoylphosphate -> N-Carbamoyl-L-aspartate + Phosphate + H+ | cytosol | 2.1.3.2 | nmc:NMC0098 or smag:AN936_04810 or nme:NMB0107 | -
rxn35449_c: Dihydroorotase | H+ + N-Carbamoyl-L-aspartate <-> H2O + S-Dihydroorotate | cytosol | 3.5.2.3 | nmc:NMC0633 | -
rxn38244_c: ODCase | H+ + Orotidylic acid -> CO2 + UMP | cytosol | 4.1.1.23 | nme:NMB0824 | -
rxn00107_c: Atp:2'-Deoxy-5-Hydroxymethylcytidine-5'-Diphosphate Phosphotransferase | 2'-Deoxy-5-hydroxymethylcytidine-5'-diphosphate + ATP <-> 2'-Deoxy-5-hydroxymethylcytidine-5'-triphosphate + ADP | cytosol | 2.7.4.6 | nme:NMB1307 | -
rxn15049_c: Cytidine-5'-Monophosphate Phosphoribohydrolase | H2O + CMP <-> Cytosine + alpha-D-Ribose 5-phosphate | cytosol | 3.2.2.10 | pdag:4362423_00878 | -
rxn00717_c: Cytosine aminohydrolase | Cytosine + H2O + H+ -> NH3 + Uracil | cytosol | 3.5.4.1 | nma:NMA1129 | -